AGORA 1.03 Kluyvera ascorbata ATCC 33433: Cholesterol metabolism
Organism: Kluyvera ascorbata ATCC 33433
5 reactions and 4 genes.

1. Dimethylallyltranstransferase (DMATT), EC 2.5.1.1
   Dimethylallyl diphosphate + Isopentenyl diphosphate => Geranyl diphosphate + Diphosphate  (cytosol)
   Genes: g.241367.CDS.2300 and (g.241367.CDS.128 or g.241367.CDS.2300) and g.241367.CDS.2300 and g.241367.CDS.2300

2. Geranyltranstransferase (GRTT), EC 2.5.1.10
   Geranyl diphosphate + Isopentenyl diphosphate => Farnesyl diphosphate + Diphosphate  (cytosol)
   Genes: (g.241367.CDS.2300 and (g.241367.CDS.128 or g.241367.CDS.2300) and g.241367.CDS.2300 and g.241367.CDS.2300) or g.241367.CDS.2300

3. Farnesyltranstransferase (FRTT), EC 2.5.1.29
   Farnesyl diphosphate + Isopentenyl diphosphate => 2-trans,6-trans,10-trans-geranylgeranyl diphosphate(3-) + Diphosphate  (cytosol)
   Genes: (g.241367.CDS.2300 or g.241367.CDS.128) or g.241367.CDS.2300

4. Farnesyltranstransferase (Trans, Trans, Cis-Geranylgeranyl Diphosphate-Generating) (FT), EC 2.5.1.-
   Farnesyl diphosphate + Isopentenyl diphosphate => Diphosphate + trans,trans,cis-Geranylgeranyl diphosphate  (cytosol)
   Genes: g.241367.CDS.171

5. (S)-2,3-epoxysqualene synthase (SSQEPXS)
   lanosterol => (S)-2,3-epoxysqualene  (cytosol)
   Genes: g.241367.CDS.1311